One subsystem of Bordetella_SEED_model (SystemsBioinformatics/pub-data), a genome-scale metabolic model of an organism or community that the file does not name: 17 reactions and 19 genes.
The model file names no subsystems; reactions are grouped by the subsystem or pathway that their identifiers have in BiGG, VMH, KEGG or MetaCyc, so a group may be only a fragment of its pathway.

1. acetyl CoA L serine O acetyltransferase, EC 2.3.1.30
   Acetyl-CoA + L-Serine -> CoA + O-Acetyl-L-serine  (cytosol_0)
   Genes: BP1972
   Note: PROTEIN_ASSOCIATION:BP1972

2. O3 acetyl L serine hydrogen sulfide 2 amino 2 carboxyethyltransferase, EC 2.5.1.47, 2.5.1.65
   O-Acetyl-L-serine + H2S -> L-Cysteine + Acetate  (cytosol_0)
   Genes: BP0958
   Note: PROTEIN_ASSOCIATION:BP0958

3. L Cysteine hydrogen sulfide lyase deaminating pyruvate forming, EC 4.1.99.1, 4.4.1.1, 4.4.1.28
   H2O + L-Cysteine -> H+ + NH3 + Pyruvate + H2S  (cytosol_0)
   Genes: BP0815 or BP0112
   Note: PROTEIN_ASSOCIATION:(BP0815 or BP0112)

4. D cysteine sulfide lyase deaminating pyruvate forming, EC 4.4.1.15
   H2O + D-Cysteine <-> H+ + NH3 + Pyruvate + H2S  (cytosol_0)
   Genes: BP0923
   Note: PROTEIN_ASSOCIATION:BP0923

5. 3 Mercaptopyruvate cyanide sulfurtransferase, EC 2.8.1.2
   Sulfite + Mercaptopyruvate <-> Pyruvate + H2S2O3  (cytosol_0)
   Genes: BP2718
   Note: PROTEIN_ASSOCIATION:BP2718

6. 3 sulfolactate bisulfite lyase, EC 4.4.1.24
   3-Sulfolactate <-> Pyruvate + Sulfite  (cytosol_0)
   Genes: BP0038
   Note: PROTEIN_ASSOCIATION:BP0038

7. O acetyl L homoserine acetate lyase L homocysteine forming
   H2S2O3 + O-Acetyl-L-homoserine + trdrd -> H+ + Acetate + Homocysteine + Sulfite + trdox  (cytosol_0)
   Genes: BP3528
   Note: PROTEIN_ASSOCIATION:BP3528

8. 5 Methyltetrahydropteroyltri L glutamate L homocysteine S methyltransferase, EC 2.1.1.14
   5-Methyltetrahydropteroyltri-L-glutamate + Homocysteine <-> L-Methionine + Tetrahydropteroyltri-L-glutamate  (cytosol_0)
   Genes: BP2543
   Note: PROTEIN_ASSOCIATION:BP2543

9. ATP L methionine S adenosyltransferase, EC 2.5.1.6
   ATP + H2O + L-Methionine -> PPi + H+ + Phosphate + S-Adenosyl-L-methionine  (cytosol_0)
   Genes: BP3071
   Note: PROTEIN_ASSOCIATION:BP3071

10. R07396, EC 2.6.1.5, 2.6.1.57
   L-Glutamate + 4-methylthio 2-oxobutyrate <-> L-Methionine + 2-Oxoglutarate  (cytosol_0)
   Genes: BP3870
   Note: PROTEIN_ASSOCIATION:BP3870

11. 5 Methyltetrahydrofolate L homocysteine S methyltransferase, EC 2.1.1.13
   5-Methyltetrahydrofolate + Homocysteine <-> L-Methionine + Tetrahydrofolate  (cytosol_0)
   Genes: BP3594
   Note: PROTEIN_ASSOCIATION:BP3594

12. S Adenosyl L homocysteine hydrolase, EC 3.3.1.1
   H2O + S-Adenosyl-homocysteine <-> Homocysteine + Adenosine  (cytosol_0)
   Genes: BP3068
   Note: PROTEIN_ASSOCIATION:BP3068

13. O4 succinyl L homoserine hydrogen sulfide S 3 amino 3 carboxypropyltransferase, EC 2.5.1.-, 2.5.1.48
   H2S + O-Succinyl-L-homoserine -> Succinate + Homocysteine  (cytosol_0)
   Genes: BP3528
   Note: PROTEIN_ASSOCIATION:BP3528

14. O acetyl L homoserine hydrogen sulfide S 3 amino 3 carboxypropyltransferase, EC 2.5.1.49, 4.2.99.10
   H2S + O-Acetyl-L-homoserine -> Acetate + Homocysteine  (cytosol_0)
   Genes: BP3528
   Note: PROTEIN_ASSOCIATION:BP3528

15. Acetyl CoA L homoserine O acetyltransferase, EC 2.3.1.31
   Acetyl-CoA + L-Homoserine -> CoA + O-Acetyl-L-homoserine  (cytosol_0)
   Genes: BP0047 or BP3807
   Note: PROTEIN_ASSOCIATION:(BP0047 or BP3807)

16. 3 Mercaptolactate NAD plus oxidoreductase, EC 1.1.1.27
   NAD + 3-Mercaptolactate <-> H+ + NADH + Mercaptopyruvate  (cytosol_0)
   Genes: BP0484 or BP1669 or BP1293
   Note: PROTEIN_ASSOCIATION:(BP0484 or BP1669 or BP1293)

17. S adenosylmethioninamine putrescine 3 aminopropyltransferase, EC 2.5.1.16
   Putrescine + S-Adenosylmethioninamine -> H+ + Spermidine + 5-Methylthioadenosine  (cytosol_0)
   Genes: BP1657
   Note: PROTEIN_ASSOCIATION:BP1657

Genes: BP1972, BP0958, BP3528, BP2543, BP0815, BP0112, BP0923, BP3071, BP2718, BP0047, BP3807, BP0484, BP1669, BP1293, BP0038, BP3870, BP3594, BP1657, BP3068

Subsystem: Cysteine and methionine metabolism